Glycerophospholipid metabolism in an organism or community that the file does not name
Subsystem of bin71.mdl (vicru93/Community-scale-metabolic-modelling-in-AD), a genome-scale metabolic model of an organism or community that the file does not name. It holds 24 reactions and 16 genes.
The model file names no subsystems; reactions are grouped by the subsystem or pathway that their identifiers have in BiGG, VMH, KEGG or MetaCyc, so a group may be only a fragment of its pathway.

- H+ + Myristoyl-ACP + 1-tetradecanoyl-sn-glycerol 3-phosphate → ACP + 1,2-ditetradecanoyl-sn-glycerol 3-phosphate in the cytosol. 1-tetradecanoyl-sn-glycerol 3-phosphate O-acyltransferase (n-C14:0) (EC 2.3.1.51), encoded by bin71_SPAdes_re-assembly_contigs.fa_assembly.RAST.CDS.817 and bin71_SPAdes_re-assembly_contigs.fa_assembly.RAST.CDS.817_mRNA. MetaNetX MNXR120588.
- CTP + 1,2-ditetradecanoyl-sn-glycerol 3-phosphate → PPi + H+ + CDP-1,2-ditetradecanoylglycerol in the cytosol. CDP-diacylglycerol synthetase (n-C14:0) (EC 2.7.7.41), encoded by bin71_SPAdes_re-assembly_contigs.fa_assembly.RAST.CDS.1722_mRNA and bin71_SPAdes_re-assembly_contigs.fa_assembly.RAST.CDS.1722. MetaNetX MNXR97155.
- Glycerol-3-phosphate + CDP-1,2-ditetradecanoylglycerol ⇌ CMP + Phosphatidylglycerophosphate ditetradecanoyl in the cytosol. Phosphatidylglycerol synthase (n-C14:0) (EC 2.7.8.5), encoded by bin71_SPAdes_re-assembly_contigs.fa_assembly.RAST.CDS.2095_mRNA and bin71_SPAdes_re-assembly_contigs.fa_assembly.RAST.CDS.939_mRNA and bin71_SPAdes_re-assembly_contigs.fa_assembly.RAST.CDS.2095 and bin71_SPAdes_re-assembly_contigs.fa_assembly.RAST.CDS.939. MetaNetX MNXR135938.
- Aminoethanol → NH3 + Acetaldehyde in the cytosol. ethanolamine ammonia-lyase (acetaldehyde-forming) (EC 4.3.1.7), encoded by (bin71_SPAdes_re-assembly_contigs.fa_assembly.RAST.CDS.1797 and bin71_SPAdes_re-assembly_contigs.fa_assembly.RAST.CDS.1797_mRNA and bin71_SPAdes_re-assembly_contigs.fa_assembly.RAST.CDS.1798 and bin71_SPAdes_re-assembly_contigs.fa_assembly.RAST.CDS.1798_mRNA) or (bin71_SPAdes_re-assembly_contigs.fa_assembly.RAST.CDS.1796 and bin71_SPAdes_re-assembly_contigs.fa_assembly.RAST.CDS.1796_mRNA). Rhea 15316, 15314; KEGG R00749; MetaNetX MNXR97968.
- CTP + 1,2-ditetradec-7-enoyl-sn-glycerol 3-phosphate → PPi + H+ + CDP-1,2-ditetradec-7-enoylglycerol in the cytosol. CDP-diacylglycerol synthetase (n-C14:1) (EC 2.7.7.41), encoded by bin71_SPAdes_re-assembly_contigs.fa_assembly.RAST.CDS.1722_mRNA and bin71_SPAdes_re-assembly_contigs.fa_assembly.RAST.CDS.1722. MetaNetX MNXR97156.
- Glycerol-3-phosphate + CDP-1,2-ditetradec-7-enoylglycerol ⇌ CMP + Phosphatidylglycerophosphate ditetradec-7-enoyl in the cytosol. Phosphatidylglycerol synthase (n-C14:1) (EC 2.7.8.5), encoded by bin71_SPAdes_re-assembly_contigs.fa_assembly.RAST.CDS.2095_mRNA and bin71_SPAdes_re-assembly_contigs.fa_assembly.RAST.CDS.939_mRNA and bin71_SPAdes_re-assembly_contigs.fa_assembly.RAST.CDS.2095 and bin71_SPAdes_re-assembly_contigs.fa_assembly.RAST.CDS.939. MetaNetX MNXR135939.
- CTP + 1,2-didodecanoyl-sn-glycerol 3-phosphate → PPi + H+ + CDP-1,2-didodecanoylglycerol in the cytosol. CDP-diacylglycerol synthetase (n-C12:0) (EC 2.7.7.41), encoded by bin71_SPAdes_re-assembly_contigs.fa_assembly.RAST.CDS.1722_mRNA and bin71_SPAdes_re-assembly_contigs.fa_assembly.RAST.CDS.1722. MetaNetX MNXR97154.
- Glycerol-3-phosphate + CDP-1,2-didodecanoylglycerol ⇌ CMP + Phosphatidylglycerophosphate didodecanoyl in the cytosol. Phosphatidylglycerol synthase (n-C12:0) (EC 2.7.8.5), encoded by bin71_SPAdes_re-assembly_contigs.fa_assembly.RAST.CDS.2095_mRNA and bin71_SPAdes_re-assembly_contigs.fa_assembly.RAST.CDS.939_mRNA and bin71_SPAdes_re-assembly_contigs.fa_assembly.RAST.CDS.2095 and bin71_SPAdes_re-assembly_contigs.fa_assembly.RAST.CDS.939. MetaNetX MNXR135937.
- CTP + 1,2-dihexadec-9-enoyl-sn-glycerol 3-phosphate → PPi + H+ + CDP-1,2-dihexadec-9-enoylglycerol in the cytosol. CDP-diacylglycerol synthetase (n-C16:1) (EC 2.7.7.41), encoded by bin71_SPAdes_re-assembly_contigs.fa_assembly.RAST.CDS.1722_mRNA and bin71_SPAdes_re-assembly_contigs.fa_assembly.RAST.CDS.1722. MetaNetX MNXR97159.
- Glycerol-3-phosphate + CDP-1,2-dihexadec-9-enoylglycerol ⇌ CMP + Phosphatidylglycerophosphate dihexadec-9-enoyl in the cytosol. Phosphatidylglycerol synthase (n-C16:1) (EC 2.7.8.5), encoded by bin71_SPAdes_re-assembly_contigs.fa_assembly.RAST.CDS.2095_mRNA and bin71_SPAdes_re-assembly_contigs.fa_assembly.RAST.CDS.939_mRNA and bin71_SPAdes_re-assembly_contigs.fa_assembly.RAST.CDS.2095 and bin71_SPAdes_re-assembly_contigs.fa_assembly.RAST.CDS.939. MetaNetX MNXR102594.
- H+ + Octadecenoyl-ACP + 1-octadec-11-enoyl-sn-glycerol 3-phosphate → ACP + 1,2-dioctadec-11-enoyl-sn-glycerol 3-phosphate in the cytosol. 1-octadec-7-enoyl-sn-glycerol 3-phosphate O-acyltransferase (n-C18:1) (EC 2.3.1.51), encoded by bin71_SPAdes_re-assembly_contigs.fa_assembly.RAST.CDS.817 and bin71_SPAdes_re-assembly_contigs.fa_assembly.RAST.CDS.817_mRNA. MetaNetX MNXR135729.
- CTP + 1,2-dioctadec-11-enoyl-sn-glycerol 3-phosphate → PPi + H+ + CDP-1,2-dioctadec-11-enoylglycerol in the cytosol. CDP-diacylglycerol synthetase (n-C18:1) (EC 2.7.7.41), encoded by bin71_SPAdes_re-assembly_contigs.fa_assembly.RAST.CDS.1722_mRNA and bin71_SPAdes_re-assembly_contigs.fa_assembly.RAST.CDS.1722. MetaNetX MNXR97161.
- Glycerol-3-phosphate + CDP-1,2-dioctadec-11-enoylglycerol ⇌ CMP + Phosphatidylglycerophosphate dioctadec-11-enoyl in the cytosol. Phosphatidylglycerol synthase (n-C18:1) (EC 2.7.8.5), encoded by bin71_SPAdes_re-assembly_contigs.fa_assembly.RAST.CDS.2095_mRNA and bin71_SPAdes_re-assembly_contigs.fa_assembly.RAST.CDS.939_mRNA and bin71_SPAdes_re-assembly_contigs.fa_assembly.RAST.CDS.2095 and bin71_SPAdes_re-assembly_contigs.fa_assembly.RAST.CDS.939. MetaNetX MNXR135940.
- CTP + 1,2-dihexadecanoyl-sn-glycerol 3-phosphate → PPi + H+ + CDP-1,2-dihexadecanoylglycerol in the cytosol. CDP-diacylglycerol synthetase (n-C16:0) (EC 2.7.7.41), encoded by bin71_SPAdes_re-assembly_contigs.fa_assembly.RAST.CDS.1722_mRNA and bin71_SPAdes_re-assembly_contigs.fa_assembly.RAST.CDS.1722. MetaNetX MNXR97157.
- Glycerol-3-phosphate + CDP-1,2-dihexadecanoylglycerol ⇌ CMP + Phosphatidylglycerophosphate dihexadecanoyl in the cytosol. Phosphatidylglycerol synthase (n-C16:0) (EC 2.7.8.5), encoded by bin71_SPAdes_re-assembly_contigs.fa_assembly.RAST.CDS.2095_mRNA and bin71_SPAdes_re-assembly_contigs.fa_assembly.RAST.CDS.939_mRNA and bin71_SPAdes_re-assembly_contigs.fa_assembly.RAST.CDS.2095 and bin71_SPAdes_re-assembly_contigs.fa_assembly.RAST.CDS.939. MetaNetX MNXR102592.
- NAD + DL-Glyceryl 1-phosphate ⇌ NADH + H+ + Glycerone-phosphate in the cytosol. sn-Glycerol-1-phosphate:NAD 2-oxidoreductase (EC 1.1.1.261), encoded by bin71_SPAdes_re-assembly_contigs.fa_assembly.RAST.CDS.2042_mRNA and bin71_SPAdes_re-assembly_contigs.fa_assembly.RAST.CDS.2042. Rhea 21415; KEGG R05679; MetaNetX MNXR109759.
- NADH + H+ + Glycerone-phosphate → NAD + Glycerol-3-phosphate in the cytosol. sn-Glycerol-3-phosphate:NAD+ 2-oxidoreductase (EC 1.1.1.8, 1.1.1.94), no gene assigned. Rhea 11095; KEGG R00842; MetaNetX MNXR99876.
- Glycerol-3-phosphate + CDP-1,2-dioctadecanoylglycerol ⇌ CMP + Phosphatidylglycerophosphate dioctadecanoyl in the cytosol. Phosphatidylglycerol synthase (n-C18:0) (EC 2.7.8.5), encoded by bin71_SPAdes_re-assembly_contigs.fa_assembly.RAST.CDS.2095_mRNA and bin71_SPAdes_re-assembly_contigs.fa_assembly.RAST.CDS.939_mRNA and bin71_SPAdes_re-assembly_contigs.fa_assembly.RAST.CDS.2095 and bin71_SPAdes_re-assembly_contigs.fa_assembly.RAST.CDS.939. MetaNetX MNXR102595.
- H2O + Phosphatidylglycerophosphate dioctadecanoyl → Phosphate + H+ + Phosphatidylglycerol dioctadecanoyl in the cytosol. phosphatidylglycerol phosphate phosphatase (n-C18:0) (EC 3.1.3.27), no gene assigned. MetaNetX MNXR102566.
- H+ + Glycerol-3-phosphate + Octadecanoyl-ACP → 1-octadecanoyl-sn-glycerol 3-phosphate + ACP in the cytosol. glycerol-3-phosphate acyltransferase (C18:0) (EC 2.3.1.15), no gene assigned. MetaNetX MNXR135829.
- 2 H+ + Octadecanoyl-ACP + 1-octadecanoyl-sn-glycerol 3-phosphate → ACP + 1,2-dioctadecanoyl-sn-glycerol 3-phosphate in the cytosol. 1-octadecanoyl-sn-glycerol 3-phosphate O-acyltransferase (n-C18:0) (EC 2.3.1.51), no gene assigned. MetaNetX MNXR135728.
- CTP + 1,2-dioctadecanoyl-sn-glycerol 3-phosphate → PPi + H+ + CDP-1,2-dioctadecanoylglycerol in the cytosol. CDP-diacylglycerol synthetase (n-C18:0) (EC 2.7.7.41), encoded by bin71_SPAdes_re-assembly_contigs.fa_assembly.RAST.CDS.1722_mRNA and bin71_SPAdes_re-assembly_contigs.fa_assembly.RAST.CDS.1722. MetaNetX MNXR97160.
- L-Serine + CDP-1,2-dioctadecanoylglycerol → CMP + 2 H+ + phosphatidylserine dioctadecanoyl in the cytosol. Phosphatidylserine syntase (n-C18:0) (EC 2.7.8.8), no gene assigned. MetaNetX MNXR103271.
- phosphatidylserine dioctadecanoyl + 2 H+ → CO2 + phosphatidylethanolamine dioctadecanoyl in the cytosol. Phosphatidylserine decarboxylase (n-C18:0) (EC 4.1.1.65), no gene assigned. MetaNetX MNXR103234.